Oxidative Phosphorylation in an organism or community that the file does not name
Subsystem of lane122s000524_shovill (franciscozorrilla/soil_auxo), a genome-scale metabolic model of an organism or community that the file does not name. It holds 15 reactions and 22 genes.
The model file names no subsystems; reactions are grouped by the subsystem or pathway that their identifiers have in BiGG, VMH, KEGG or MetaCyc, so a group may be only a fragment of its pathway.

1. Calcium transport via ABC system, EC 3.6.3.8
   ATP [cytosol] + Calcium [extracellular space] + H2O [cytosol] => ADP [cytosol] + Calcium [cytosol] + H+ [cytosol] + Phosphate [cytosol]
   Genes: contig00010_122

2. Glycerol-3-phosphate dehydrogenase (ubiquinone-8)
   Glycerol 3-phosphate + Ubiquinone-8 => Dihydroxyacetone phosphate + Ubiquinol-8  (cytosol)
   Genes: contig00004_246

3. Glycerol-3-phosphate dehydrogenase (demethylmenaquinone-8), EC 1.1.99.5
   2-Demethylmenaquinone 8 + Glycerol 3-phosphate => 2-Demethylmenaquinol 8 + Dihydroxyacetone phosphate  (cytosol)
   Genes: contig00004_246

4. L-Lactate dehydrogenase (ubiquinone), EC 1.1.2.3
   L-Lactate + Ubiquinone-8 => Pyruvate + Ubiquinol-8  (cytosol)
   Genes: contig00012_84 and contig00012_85 and contig00012_86

5. NADPH Quinone Reductase (Ubiquinone-8)
   H+ + Nicotinamide adenine dinucleotide phosphate - reduced + Ubiquinone-8 => Nicotinamide adenine dinucleotide phosphate + Ubiquinol-8  (cytosol)
   Genes: contig00005_110

6. NADPH Quinone Reductase (2-Demethylmenaquinone-8)
   2-Demethylmenaquinone 8 + H+ + Nicotinamide adenine dinucleotide phosphate - reduced => 2-Demethylmenaquinol 8 + Nicotinamide adenine dinucleotide phosphate  (cytosol)
   Genes: contig00005_110

7. Nitrite Reductase (NADH), EC 1.7.1.15, 1.7.1.4
   5 H+ + 3 Nicotinamide adenine dinucleotide - reduced + Nitrite => 2 H2O + 3 Nicotinamide adenine dinucleotide + Ammonium  (cytosol)
   Genes: contig00001_684 and contig00001_685

8. Polyphosphate kinase
   ATP + Phosphate => ADP + Diphosphate  (cytosol)
   Genes: contig00001_377

9. Polyphosphate kinase
   ATP + Diphosphate => ADP + Inorganic triphosphate  (cytosol)
   Genes: contig00001_377 or contig00002_239

10. Quinol monooxygenase (Ubiquinol-8)
   2 O2 + Ubiquinol-8 => 2 H+ + 2 Superoxide anion + Ubiquinone-8  (cytosol)

11. Thioredoxin reductase (NADPH), EC 1.6.4.5, 1.8.1.9
   H+ + Nicotinamide adenine dinucleotide phosphate - reduced + Oxidized thioredoxin => Nicotinamide adenine dinucleotide phosphate + Reduced thioredoxin  (cytosol)
   Genes: contig00001_104 or contig00001_339 or contig00002_753 or contig00006_256 or contig00008_167 or contig00008_221 or contig00008_25 or contig00010_56 or contig00010_64

12. Cytochrome oxidase bd (menaquinol-8: 2 protons) (periplasm)
   2 H+ [cytosol] + Menaquinol 8 [cytosol] + 0.5 O2 [cytosol] => H2O [cytosol] + 2 H+ [periplasm] + Menaquinone 8 [cytosol]
   Genes: contig00001_503 and contig00011_113 and contig00011_114

13. Glycerol-3-phosphate dehydrogenase (menaquinone-8)
   Glycerol 3-phosphate + Menaquinone 8 => Dihydroxyacetone phosphate + Menaquinol 8  (cytosol)
   Genes: contig00004_246

14. L-Lactate dehydrogenase (menaquinone), EC 1.1.2.3
   L-Lactate + Menaquinone 8 => Menaquinol 8 + Pyruvate  (cytosol)
   Genes: contig00012_84 and contig00012_85 and contig00012_86

15. NADPH Quinone Reductase (Menaquinone-8)
   H+ + Menaquinone 8 + Nicotinamide adenine dinucleotide phosphate - reduced => Menaquinol 8 + Nicotinamide adenine dinucleotide phosphate  (cytosol)
   Genes: contig00005_110

Genes: contig00010_122, contig00001_503, contig00011_113, contig00011_114, contig00004_246, contig00012_84, contig00012_85, contig00012_86, contig00005_110, contig00001_684, contig00001_685, contig00001_377, contig00002_239, contig00001_104, contig00001_339, contig00002_753, contig00006_256, contig00008_167, contig00008_221, contig00008_25, contig00010_56, contig00010_64